One subsystem of Gut microbiome atlas model msp_0026, a genome-scale metabolic model of Paraprevotella clara (metagenomic species pangenome msp_0026): 17 reactions.
The model file names no subsystems; reactions are grouped by the subsystem or pathway that their identifiers have in BiGG, VMH, KEGG or MetaCyc, so a group may be only a fragment of its pathway.

- H2O + 2-Oxoglutaramate -> NH3 + 2-Oxoglutarate in the cytosol. 2-Oxoglutaramate amidohydrolase (EC 3.5.1.3), no gene assigned.
- NADPH + 2-Oxoglutarate + L-Glutamine + H+ -> NADP + 2 L-Glutamate in the cytosol. L-Glutamate:NADP+ oxidoreductase (transaminating) (EC 1.4.1.13), no gene assigned.
- ATP + NH3 + L-Glutamate -> ADP + Phosphate + L-Glutamine + H+ in the cytosol. L-Glutamate:ammonia ligase (ADP-forming) (EC 6.3.1.2), no gene assigned.
- H2O + L-Glutamine -> NH3 + L-Glutamate in the cytosol. L-Glutamine amidohydrolase (EC 3.5.1.2, 3.5.1.38, 6.3.5.5), no gene assigned.
- 2-Oxoglutarate + L-Aspartate <-> L-Glutamate + Oxaloacetate in the cytosol. L-Aspartate:2-oxoglutarate aminotransferase (EC 2.6.1.1), no gene assigned.
- H2O + ATP + L-Aspartate + L-Glutamine -> PPi + AMP + L-Glutamate + L-Asparagine in the cytosol. L-aspartate:L-glutamine amido-ligase (AMP-forming) (EC 6.3.5.4), no gene assigned.
- H2O + L-Asparagine -> NH3 + L-Aspartate in the cytosol. L-Asparagine amidohydrolase (EC 3.5.1.1, 3.5.1.38), no gene assigned.
- H2O + O2 + L-Aspartate -> NH3 + H2O2 + Oxaloacetate in the cytosol. L-Aspartic acid:oxygen oxidoreductase (deaminating) (EC 1.4.3.2, 1.4.3.16), no gene assigned.
- ATP + NH3 + L-Aspartate -> PPi + AMP + L-Asparagine in the cytosol. L-Aspartate:ammonia ligase (AMP-forming) (EC 6.3.1.1), no gene assigned.
- L-Aspartate -> NH3 + Fumarate in the cytosol. L-Aspartate ammonia-lyase (EC 3.5.1.38, 4.3.1.1), no gene assigned.
- L-Aspartate <-> D-Aspartate in the cytosol. L-Aspartate racemase (EC 5.1.1.13), no gene assigned.
- ATP + L-Aspartate + Citrulline <-> PPi + AMP + L-Argininosuccinate in the cytosol. L-Citrulline:L-aspartate ligase (AMP-forming) (EC 6.3.4.5), no gene assigned.
- L-Argininosuccinate -> L-Arginine + Fumarate in the cytosol. N-(L-Argininosuccinate) arginie-lyase (EC 4.3.2.1), no gene assigned.
- L-Glutamine + D-fructose-6-phosphate -> L-Glutamate + D-Glucosamine phosphate in the cytosol. L-Glutamine:D-fructose-6-phosphate aminotransferase (hexose (EC 2.6.1.16), no gene assigned.
- NADPH + NH3 + 2-Oxoglutarate + H+ -> H2O + NADP + L-Glutamate in the cytosol. L-Glutamate:NADP+ oxidoreductase (deaminating) (EC 1.4.1.3, 1.4.1.4), no gene assigned.
- H2O + 2-Oxosuccinamate -> NH3 + Oxaloacetate in the cytosol. 2-Oxosuccinamate amidohydrolase (EC 3.5.1.3), no gene assigned.
- L-Alanine + Glyoxalate <-> Pyruvate + Glycine in the cytosol. L-Alanine:glyoxylate aminotransferase (EC 2.6.1.44), no gene assigned.

Subsystem: Alanine, aspartate and glutamate metabolism